AGORA2 Bacteroides sp 3 1 33FAA: Transport, periplasmatic (part 1 of 3)
Organism: Bacteroides sp 3 1 33FAA
527 reactions.

1. 1-hydroxy S-ibuprofen-glucuronide diffusion extracellular to periplasm
   1-hydroxy S-ibuprofen-glucuronide [extracellular space] ⇌ 1-hydroxy S-ibuprofen-glucuronide [periplasm]

2. 1-hydroxy S-ibuprofen diffusion extracellular to periplasm
   1-hydroxy S-ibuprofen [extracellular space] ⇌ 1-hydroxy S-ibuprofen [periplasm]

3. 1-OH-midazolam-glucuronide diffusion extracellular to periplasm
   1-OH-midazolam-glucuronide [extracellular space] ⇌ 1-OH-midazolam-glucuronide [periplasm]

4. 1-OH-midazolam diffusion extracellular to periplasm
   1-OH-midazolam [extracellular space] ⇌ 1-OH-midazolam [periplasm]

5. 2-hydroxy-atorvastatin-acyl-glucuronide diffusion extracellular to periplasm
   2-hydroxy-atorvastatin-acyl-glucuronide [extracellular space] ⇌ 2-hydroxy-atorvastatin-acyl-glucuronide [periplasm]

6. 2-hydroxy-atorvastatin-acid / ortho-hydroxy-atorvastatin acid diffusion extracellular to periplasm
   2-hydroxy-atorvastatin-acid / ortho-hydroxy-atorvastatin acid [extracellular space] ⇌ 2-hydroxy-atorvastatin-acid / ortho-hydroxy-atorvastatin acid [periplasm]

7. 2-hydroxy-atorvastatin-lactone-glucuronide diffusion extracellular to periplasm
   2-hydroxy-atorvastatin-lactone-glucuronide [extracellular space] ⇌ 2-hydroxy-atorvastatin-lactone-glucuronide [periplasm]

8. 2-hydroxy-atorvastatin-lactone / ortho-hydroxy-atorvastatin lactone diffusion extracellular to periplasm
   2-hydroxy-atorvastatin-lactone / ortho-hydroxy-atorvastatin lactone [extracellular space] ⇌ 2-hydroxy-atorvastatin-lactone / ortho-hydroxy-atorvastatin lactone [periplasm]

9. 2-hydroxy S-ibuprofen-glucuronide diffusion extracellular to periplasm
   2-hydroxy S-ibuprofen-glucuronide [extracellular space] ⇌ 2-hydroxy S-ibuprofen-glucuronide [periplasm]

10. 2-hydroxy-S-ibuprofen diffusion extracellular to periplasm
   2-hydroxy-S-ibuprofen [extracellular space] ⇌ 2-hydroxy-S-ibuprofen [periplasm]

11. 2-Hydroxy Carbamazepine Glucuronide diffusion extracellular to periplasm
   2-Hydroxy Carbamazepine Glucuronide [extracellular space] ⇌ 2-Hydroxy Carbamazepine Glucuronide [periplasm]

12. 2-Hydroxycarbamazepine diffusion extracellular to periplasm
   2-Hydroxycarbamazepine [extracellular space] ⇌ 2-Hydroxycarbamazepine [periplasm]

13. 2-Hydroxymetronidazole Glucuronide diffusion extracellular to periplasm
   2-Hydroxymetronidazole Glucuronide [extracellular space] ⇌ 2-Hydroxymetronidazole Glucuronide [periplasm]

14. 2-Hydroxymetronidazole diffusion extracellular to periplasm
   2-Hydroxymetronidazole [extracellular space] ⇌ 2-Hydroxymetronidazole [periplasm]

15. 3-hydroxy S-ibuprofen-glucuronide diffusion extracellular to periplasm
   3-hydroxy S-ibuprofen-glucuronide [extracellular space] ⇌ 3-hydroxy S-ibuprofen-glucuronide [periplasm]

16. 3-hydroxy S-ibuprofen diffusion extracellular to periplasm
   3-hydroxy S-ibuprofen [extracellular space] ⇌ 3-hydroxy S-ibuprofen [periplasm]

17. 3-methoxy-acetaminophen diffusion extracellular to periplasm
   3-methoxy-acetaminophen [extracellular space] ⇌ 3-methoxy-acetaminophen [periplasm]

18. 3-Hydroxy Carbamazepine Glucuronide diffusion extracellular to periplasm
   3-Hydroxy Carbamazepine Glucuronide [extracellular space] ⇌ 3-Hydroxy Carbamazepine Glucuronide [periplasm]

19. 3-Hydroxycarbamazepine diffusion extracellular to periplasm
   3-Hydroxycarbamazepine [extracellular space] ⇌ 3-Hydroxycarbamazepine [periplasm]

20. 3-Hydroxydesloratadine Glucuronide diffusion extracellular to periplasm
   3-Hydroxydesloratadine Glucuronide [extracellular space] ⇌ 3-Hydroxydesloratadine Glucuronide [periplasm]

21. 3-Hydroxydesloratadine diffusion extracellular to periplasm
   3-Hydroxydesloratadine [extracellular space] ⇌ 3-Hydroxydesloratadine [periplasm]

22. 3-Hydroxy N-Desethylamiodarone Glucuronide (3-Hydroxy_MDEA_Glc) (M15) diffusion extracellular to periplasm
   3-Hydroxy N-Desethylamiodarone Glucuronide (3-Hydroxy_MDEA_Glc) (M15) [extracellular space] ⇌ 3-Hydroxy N-Desethylamiodarone Glucuronide (3-Hydroxy_MDEA_Glc) (M15) [periplasm]

23. 3-Hydroxy N-Desethylamiodarone (3-Hydroxy_MDEA) (M8) diffusion extracellular to periplasm
   3-Hydroxy N-Desethylamiodarone (3-Hydroxy_MDEA) (M8) [extracellular space] ⇌ 3-Hydroxy N-Desethylamiodarone (3-Hydroxy_MDEA) (M8) [periplasm]

24. 3-Hydroxymorphinan O-Glucuronide diffusion extracellular to periplasm
   3-Hydroxymorphinan O-Glucuronide [extracellular space] ⇌ 3-Hydroxymorphinan O-Glucuronide [periplasm]

25. 3-Hydroxymorphinan diffusion extracellular to periplasm
   3-Hydroxymorphinan [extracellular space] ⇌ 3-Hydroxymorphinan [periplasm]

26. 4-Dehydroxytempol 1-O-Glucuronide diffusion extracellular to periplasm
   4-Dehydroxytempol 1-O-Glucuronide [extracellular space] ⇌ 4-Dehydroxytempol 1-O-Glucuronide [periplasm]

27. 4-Dehydroxytempol diffusion extracellular to periplasm
   4-Dehydroxytempol [extracellular space] ⇌ 4-Dehydroxytempol [periplasm]

28. 4-OH-midazolam-glucuronide diffusion extracellular to periplasm
   4-OH-midazolam-glucuronide [extracellular space] ⇌ 4-OH-midazolam-glucuronide [periplasm]

29. 4-OH-midazolam diffusion extracellular to periplasm
   4-OH-midazolam [extracellular space] ⇌ 4-OH-midazolam [periplasm]

30. 4-Hydroxydiclofenac Glucuronide diffusion extracellular to periplasm
   4-Hydroxydiclofenac Glucuronide [extracellular space] ⇌ 4-Hydroxydiclofenac Glucuronide [periplasm]

31. 4-Hydroxydiclofenac diffusion extracellular to periplasm
   4-Hydroxydiclofenac [extracellular space] ⇌ 4-Hydroxydiclofenac [periplasm]

32. 4-Hydroxybenzyl Ketoprofen Glucuronide diffusion extracellular to periplasm
   4-Hydroxybenzyl Ketoprofen Glucuronide [extracellular space] ⇌ 4-Hydroxybenzyl Ketoprofen Glucuronide [periplasm]

33. 4-Hydroxybenzyl Ketoprofen diffusion extracellular to periplasm
   4-Hydroxybenzyl Ketoprofen [extracellular space] ⇌ 4-Hydroxybenzyl Ketoprofen [periplasm]

34. 4-Hydroxy Levamisole Glucuronide diffusion extracellular to periplasm
   4-Hydroxy Levamisole Glucuronide [extracellular space] ⇌ 4-Hydroxy Levamisole Glucuronide [periplasm]

35. 4-Hydroxy Levamisole (M1) diffusion extracellular to periplasm
   4-Hydroxy Levamisole (M1) [extracellular space] ⇌ 4-Hydroxy Levamisole (M1) [periplasm]

36. 4-Hydroxymethamphetamine Glucuronide diffusion extracellular to periplasm
   4-Hydroxymethamphetamine Glucuronide [extracellular space] ⇌ 4-Hydroxymethamphetamine Glucuronide [periplasm]

37. 4-Hydroxymethamphetamine diffusion extracellular to periplasm
   4-Hydroxymethamphetamine [extracellular space] ⇌ 4-Hydroxymethamphetamine [periplasm]

38. 4-Hydroxypropranolol Glucuronide diffusion extracellular to periplasm
   4-Hydroxypropranolol Glucuronide [extracellular space] ⇌ 4-Hydroxypropranolol Glucuronide [periplasm]

39. 4-Hydroxypropanolol diffusion extracellular to periplasm
   4-Hydroxypropanolol [extracellular space] ⇌ 4-Hydroxypropanolol [periplasm]

40. 4-Hydroxy Triazolam Glucuronide diffusion extracellular to periplasm
   4-Hydroxy Triazolam Glucuronide [extracellular space] ⇌ 4-Hydroxy Triazolam Glucuronide [periplasm]

41. 4-Hydroxytriazolam diffusion extracellular to periplasm
   4-Hydroxytriazolam [extracellular space] ⇌ 4-Hydroxytriazolam [periplasm]

42. 4-Hydroxyvoriconazole Glucuronide diffusion extracellular to periplasm
   4-Hydroxyvoriconazole Glucuronide [extracellular space] ⇌ 4-Hydroxyvoriconazole Glucuronide [periplasm]

43. 4-Hydroxyvoriconazole diffusion extracellular to periplasm
   4-Hydroxyvoriconazole [extracellular space] ⇌ 4-Hydroxyvoriconazole [periplasm]

44. 5-hydroxy-fluvastatin-glucuronide diffusion extracellular to periplasm
   5-hydroxy-fluvastatin-glucuronide [extracellular space] ⇌ 5-hydroxy-fluvastatin-glucuronide [periplasm]

45. 5-hydroxy-fluvastatin diffusion extracellular to periplasm
   5-hydroxy-fluvastatin [extracellular space] ⇌ 5-hydroxy-fluvastatin [periplasm]

46. 5-Hydroxy-Sulfapyridine-O-Glucuronide diffusion extracellular to periplasm
   5-Hydroxy-Sulfapyridine-O-Glucuronide [extracellular space] ⇌ 5-Hydroxy-Sulfapyridine-O-Glucuronide [periplasm]

47. 5-Hydroxy-Sulfapyridine diffusion extracellular to periplasm
   5-Hydroxy-Sulfapyridine [extracellular space] ⇌ 5-Hydroxy-Sulfapyridine [periplasm]

48. 6-beta-OH-gliclazide-glucuronide diffusion extracellular to periplasm
   6-beta-OH-gliclazide-glucuronide [extracellular space] ⇌ 6-beta-OH-gliclazide-glucuronide [periplasm]

49. 6-beta-OH-gliclazide diffusion extracellular to periplasm
   6-beta-OH-gliclazide [extracellular space] ⇌ 6-beta-OH-gliclazide [periplasm]

50. 6-hydroxy-fluvastatin-glucuronide diffusion extracellular to periplasm
   6-hydroxy-fluvastatin-glucuronide [extracellular space] ⇌ 6-hydroxy-fluvastatin-glucuronide [periplasm]

51. 6-hydroxy-fluvastatin diffusion extracellular to periplasm
   6-hydroxy-fluvastatin [extracellular space] ⇌ 6-hydroxy-fluvastatin [periplasm]

52. 7-Aminoclonazepam diffusion extracellular to periplasm
   7-Aminoclonazepam [extracellular space] ⇌ 7-Aminoclonazepam [periplasm]

53. 7-Aminoclonazepam transport, reversible, hypothetical reaction, periplasmatic
   7-Aminoclonazepam [periplasm] ⇌ 7-Aminoclonazepam [cytosol]

54. 7-beta-OH-gliclazide-glucuronide diffusion extracellular to periplasm
   7-beta-OH-gliclazide-glucuronide [extracellular space] ⇌ 7-beta-OH-gliclazide-glucuronide [periplasm]

55. 7-beta-OH-gliclazide diffusion extracellular to periplasm
   7-beta-OH-gliclazide [extracellular space] ⇌ 7-beta-OH-gliclazide [periplasm]

56. 7-hydroxy-Efavirenz Glucuronide diffusion extracellular to periplasm
   7-hydroxy-Efavirenz Glucuronide [extracellular space] ⇌ 7-hydroxy-Efavirenz Glucuronide [periplasm]

57. 7-hydroxy-Efavirenz diffusion extracellular to periplasm
   7-hydroxy-Efavirenz [extracellular space] ⇌ 7-hydroxy-Efavirenz [periplasm]

58. 8,14-Dihydroxyefavirenz Glucuronide diffusion extracellular to periplasm
   8,14-Dihydroxyefavirenz Glucuronide [extracellular space] ⇌ 8,14-Dihydroxyefavirenz Glucuronide [periplasm]

59. 8,14-Dihydroxyefavirenz diffusion extracellular to periplasm
   8,14-Dihydroxyefavirenz [extracellular space] ⇌ 8,14-Dihydroxyefavirenz [periplasm]

60. 8-hydroxy-Efavirenz Glucuronide diffusion extracellular to periplasm
   8-hydroxy-Efavirenz Glucuronide [extracellular space] ⇌ 8-hydroxy-Efavirenz Glucuronide [periplasm]

61. 8-hydroxy-Efavirenz diffusion extracellular to periplasm
   8-hydroxy-Efavirenz [extracellular space] ⇌ 8-hydroxy-Efavirenz [periplasm]

62. Acetaminophen glucuronide diffusion extracellular to periplasm
   Acetaminophen glucuronide [extracellular space] ⇌ Acetaminophen glucuronide [periplasm]

63. Acetaminophen Glucuronide diffusion extracellular to periplasm
   Acetaminophen Glucuronide [extracellular space] ⇌ Acetaminophen Glucuronide [periplasm]

64. acetaminophen/ paracetamol diffusion extracellular to periplasm
   acetaminophen/ paracetamol [extracellular space] ⇌ acetaminophen/ paracetamol [periplasm]

65. Acetyl 4-Aminobenzoylglycine Glucuronide diffusion extracellular to periplasm
   Acetyl 4-Aminobenzoylglycine Glucuronide [extracellular space] ⇌ Acetyl 4-Aminobenzoylglycine Glucuronide [periplasm]

66. Acetyl 4-Aminobenzoylglycine diffusion extracellular to periplasm
   Acetyl 4-Aminobenzoylglycine [extracellular space] ⇌ Acetyl 4-Aminobenzoylglycine [periplasm]

67. acetate diffusion extracellular to periplasm
   Acetate [extracellular space] ⇌ Acetate [periplasm]

68. acetate transporter, periplasmatic
   Acetate [periplasm] ⇌ Acetate [cytosol]

69. Adenosine diffusion extracellular to periplasm
   Adenosine [extracellular space] ⇌ Adenosine [periplasm]

70. Adenosine Transport Cnt3, periplasmatic
   Adenosine [periplasm] + proton [periplasm] ⇌ Adenosine [cytosol] + proton [cytosol]

71. Adenosylcobalamin diffusion extracellular to periplasm
   Adenosylcobalamin [extracellular space] ⇌ Adenosylcobalamin [periplasm]

72. Adenosylcobalamin transport via ABC system, periplasmatic
   Adenosylcobalamin [periplasm] + ATP [cytosol] + Water [cytosol] → Adenosylcobalamin [cytosol] + ADP [cytosol] + proton [cytosol] + hydrogenphosphate [cytosol]

73. 4-Hydroxyalprazolam Glucuronide diffusion extracellular to periplasm
   4-Hydroxyalprazolam Glucuronide [extracellular space] ⇌ 4-Hydroxyalprazolam Glucuronide [periplasm]

74. 4-Hydroxyalprazolam diffusion extracellular to periplasm
   4-Hydroxyalprazolam [extracellular space] ⇌ 4-Hydroxyalprazolam [periplasm]

75. Alpha-Hydroxyalprazolam Glucuronide diffusion extracellular to periplasm
   Alpha-Hydroxyalprazolam Glucuronide [extracellular space] ⇌ Alpha-Hydroxyalprazolam Glucuronide [periplasm]

76. Alpha-Hydroxyalprazolam diffusion extracellular to periplasm
   Alpha-Hydroxyalprazolam [extracellular space] ⇌ Alpha-Hydroxyalprazolam [periplasm]

77. Desmethylalfentanil Glucuronide (AM14 Glucuronide) diffusion extracellular to periplasm
   Desmethylalfentanil Glucuronide (AM14 Glucuronide) [extracellular space] ⇌ Desmethylalfentanil Glucuronide (AM14 Glucuronide) [periplasm]

78. Desmethylalfentanil (AM14) diffusion extracellular to periplasm
   Desmethylalfentanil (AM14) [extracellular space] ⇌ Desmethylalfentanil (AM14) [periplasm]

79. AM1c (cyclosporine) diffusion extracellular to periplasm
   AM1c (cyclosporine) [extracellular space] ⇌ AM1c (cyclosporine) [periplasm]

80. AM1c-glucuronide (cyclosporine) diffusion extracellular to periplasm
   AM1c-glucuronide (cyclosporine) [extracellular space] ⇌ AM1c-glucuronide (cyclosporine) [periplasm]

81. N-(4-Hydroxyphenyl)Propanamide Glucuronide (AM5 Glucuronide) diffusion extracellular to periplasm
   N-(4-Hydroxyphenyl)Propanamide Glucuronide (AM5 Glucuronide) [extracellular space] ⇌ N-(4-Hydroxyphenyl)Propanamide Glucuronide (AM5 Glucuronide) [periplasm]

82. N-(4-Hydroxyphenyl)Propanamide (AM5) diffusion extracellular to periplasm
   N-(4-Hydroxyphenyl)Propanamide (AM5) [extracellular space] ⇌ N-(4-Hydroxyphenyl)Propanamide (AM5) [periplasm]

83. Desmethylnoralfentanil Glucuronide (AM6 Glucuronide) diffusion extracellular to periplasm
   Desmethylnoralfentanil Glucuronide (AM6 Glucuronide) [extracellular space] ⇌ Desmethylnoralfentanil Glucuronide (AM6 Glucuronide) [periplasm]

84. Desmethylnoralfentanil (AM6) diffusion extracellular to periplasm
   Desmethylnoralfentanil (AM6) [extracellular space] ⇌ Desmethylnoralfentanil (AM6) [periplasm]

85. Carboxylamiodarone Glucuronide (M19) diffusion extracellular to periplasm
   Carboxylamiodarone Glucuronide (M19) [extracellular space] ⇌ Carboxylamiodarone Glucuronide (M19) [periplasm]

86. Carboxylamiodarone (M12) diffusion extracellular to periplasm
   Carboxylamiodarone (M12) [extracellular space] ⇌ Carboxylamiodarone (M12) [periplasm]

87. Amiodarone Glucuronide (M16) diffusion extracellular to periplasm
   Amiodarone Glucuronide (M16) [extracellular space] ⇌ Amiodarone Glucuronide (M16) [periplasm]

88. Amiodarone diffusion extracellular to periplasm
   Amiodarone [extracellular space] ⇌ Amiodarone [periplasm]

89. Amantadine M6 Glucuronide diffusion extracellular to periplasm
   Amantadine M6 Glucuronide [extracellular space] ⇌ Amantadine M6 Glucuronide [periplasm]

90. Oxidation Product Of M3 M6 diffusion extracellular to periplasm
   Oxidation Product Of M3 M6 [extracellular space] ⇌ Oxidation Product Of M3 M6 [periplasm]

91. 4-Aminobenzoylglycine Glucuronide diffusion extracellular to periplasm
   4-Aminobenzoylglycine Glucuronide [extracellular space] ⇌ 4-Aminobenzoylglycine Glucuronide [periplasm]

92. 4-Aminobenzoylglycine diffusion extracellular to periplasm
   4-Aminobenzoylglycine [extracellular space] ⇌ 4-Aminobenzoylglycine [periplasm]

93. 7-Amino Nitrozepam diffusion extracellular to periplasm
   7-Amino Nitrozepam [extracellular space] ⇌ 7-Amino Nitrozepam [periplasm]

94. 7-Amino Nitrozepam transport, reversible, hypothetical reaction, periplasmatic
   7-Amino Nitrozepam [periplasm] ⇌ 7-Amino Nitrozepam [cytosol]

95. Arabinotriose diffusion extracellular to periplasm
   Arabinotriose [extracellular space] ⇌ Arabinotriose [periplasm]

96. L-arabinose diffusion extracellular to periplasm
   L-arabinose [extracellular space] ⇌ L-arabinose [periplasm]

97. L-arabinose transport via proton symport, periplasmatic
   L-arabinose [periplasm] + proton [periplasm] ⇌ L-arabinose [cytosol] + proton [cytosol]

98. Arsenobetaine diffusion extracellular to periplasm
   Arsenobetaine [extracellular space] ⇌ Arsenobetaine [periplasm]

99. arsenobetaine transport in via ABC system, periplasmatic
   Arsenobetaine [periplasm] + ATP [cytosol] + Water [cytosol] → ADP [cytosol] + Arsenobetaine [cytosol] + proton [cytosol] + hydrogenphosphate [cytosol]

100. atorvastatin-acid diffusion extracellular to periplasm
   atorvastatin-acid [extracellular space] ⇌ atorvastatin-acid [periplasm]

101. atorvastatin-acyl-glucuronide / G2 diffusion extracellular to periplasm
   atorvastatin-acyl-glucuronide / G2 [extracellular space] ⇌ atorvastatin-acyl-glucuronide / G2 [periplasm]

102. atorvastatin-ether-glucuronide -G1 diffusion extracellular to periplasm
   atorvastatin-ether-glucuronide -G1 [extracellular space] ⇌ atorvastatin-ether-glucuronide -G1 [periplasm]

103. atorvastatin-lactone-ether-glucuronide / G3 diffusion extracellular to periplasm
   atorvastatin-lactone-ether-glucuronide / G3 [extracellular space] ⇌ atorvastatin-lactone-ether-glucuronide / G3 [periplasm]

104. atorvastatin-lactone diffusion extracellular to periplasm
   atorvastatin-lactone [extracellular space] ⇌ atorvastatin-lactone [periplasm]

105. Bis-(P-Hydroxy-Phenyl)-Pyridyl-2-Methane Glucuronide diffusion extracellular to periplasm
   Bis-(P-Hydroxy-Phenyl)-Pyridyl-2-Methane Glucuronide [extracellular space] ⇌ Bis-(P-Hydroxy-Phenyl)-Pyridyl-2-Methane Glucuronide [periplasm]

106. (Bis-(P-Hydroxyphenyl)-Pyridyl-2-Methane diffusion extracellular to periplasm
   (Bis-(P-Hydroxyphenyl)-Pyridyl-2-Methane [extracellular space] ⇌ (Bis-(P-Hydroxyphenyl)-Pyridyl-2-Methane [periplasm]

107. BILR 355 diffusion extracellular to periplasm
   BILR 355 [extracellular space] ⇌ BILR 355 [periplasm]

108. BILR M10 diffusion extracellular to periplasm
   BILR M10 [extracellular space] ⇌ BILR M10 [periplasm]

109. BILR M12 diffusion extracellular to periplasm
   BILR M12 [extracellular space] ⇌ BILR M12 [periplasm]

110. BILR M14 diffusion extracellular to periplasm
   BILR M14 [extracellular space] ⇌ BILR M14 [periplasm]

111. BILR M15 diffusion extracellular to periplasm
   BILR M15 [extracellular space] ⇌ BILR M15 [periplasm]

112. BILR M16 diffusion extracellular to periplasm
   BILR M16 [extracellular space] ⇌ BILR M16 [periplasm]

113. BILR M7 diffusion extracellular to periplasm
   BILR M7 [extracellular space] ⇌ BILR M7 [periplasm]

114. Brivudine diffusion extracellular to periplasm
   Brivudine [extracellular space] ⇌ Brivudine [periplasm]

115. Brivudine transport in via proton symport, periplasmatic
   Brivudine [periplasm] + proton [periplasm] → Brivudine [cytosol] + proton [cytosol]

116. Bosentan Glucuronide diffusion extracellular to periplasm
   Bosentan Glucuronide [extracellular space] ⇌ Bosentan Glucuronide [periplasm]

117. Bosentan diffusion extracellular to periplasm
   Bosentan [extracellular space] ⇌ Bosentan [periplasm]

118. (E)-5-(2-Bromovinyl)Uracil export, periplasmatic
   (E)-5-(2-Bromovinyl)Uracil [cytosol] → (E)-5-(2-Bromovinyl)Uracil [periplasm]

119. (E)-5-(2-Bromovinyl)Uracil diffusion extracellular to periplasm
   (E)-5-(2-Bromovinyl)Uracil [extracellular space] ⇌ (E)-5-(2-Bromovinyl)Uracil [periplasm]

120. Benzoic Acid Glucuronide diffusion extracellular to periplasm
   Benzoic Acid Glucuronide [extracellular space] ⇌ Benzoic Acid Glucuronide [periplasm]

121. benzoate diffusion extracellular to periplasm
   benzoate [extracellular space] ⇌ benzoate [periplasm]

122. chenodeoxycholate diffusion extracellular to periplasm
   chenodeoxycholate [extracellular space] ⇌ chenodeoxycholate [periplasm]

123. calcium(2+) diffusion extracellular to periplasm, EC 3.6.3.8
   calcium(2+) [extracellular space] ⇌ calcium(2+) [periplasm]

124. calcium transport via ABC system, periplasmatic, EC 3.6.3, 3.6.3.8
   ATP [cytosol] + calcium(2+) [periplasm] + Water [cytosol] → ADP [cytosol] + calcium(2+) [cytosol] + proton [cytosol] + hydrogenphosphate [cytosol]

125. S-carboxy ibuprofen glucuronide diffusion extracellular to periplasm
   S-carboxy ibuprofen glucuronide [extracellular space] ⇌ S-carboxy ibuprofen glucuronide [periplasm]

126. S-carboxy ibuprofen diffusion extracellular to periplasm
   S-carboxy ibuprofen [extracellular space] ⇌ S-carboxy ibuprofen [periplasm]

127. Cob(I)alamin diffusion extracellular to periplasm
   Cob(I)alamin [extracellular space] ⇌ Cob(I)alamin [periplasm]

128. Cob(1)alamin transport via ABC system, periplasmatic, EC 3.6.3.33
   ATP [cytosol] + Cob(I)alamin [periplasm] + Water [cytosol] → ADP [cytosol] + Cob(I)alamin [cytosol] + proton [cytosol] + hydrogenphosphate [cytosol]

129. Cob(II)alamin diffusion extracellular to periplasm
   Cob(II)alamin [extracellular space] ⇌ Cob(II)alamin [periplasm]

130. Cob(II)alamin transport via ABC system, periplasmatic
   ATP [cytosol] + Cob(II)alamin [periplasm] + Water [cytosol] → ADP [cytosol] + Cob(II)alamin [cytosol] + proton [cytosol] + hydrogenphosphate [cytosol]

131. Carbamazepine Glucuronide diffusion extracellular to periplasm
   Carbamazepine Glucuronide [extracellular space] ⇌ Carbamazepine Glucuronide [periplasm]

132. Carbamazepine diffusion extracellular to periplasm
   Carbamazepine [extracellular space] ⇌ Carbamazepine [periplasm]

133. cadmium transport out via ABC system, periplasmatic
   ATP [cytosol] + Cadmium [cytosol] + Water [cytosol] → ADP [cytosol] + Cadmium [periplasm] + proton [cytosol] + hydrogenphosphate [cytosol]

134. Cadmium diffusion extracellular to periplasm
   Cadmium [extracellular space] ⇌ Cadmium [periplasm]

135. CD6168 Glucuronide diffusion extracellular to periplasm
   CD6168 Glucuronide [extracellular space] ⇌ CD6168 Glucuronide [periplasm]

136. CD6168 diffusion extracellular to periplasm
   CD6168 [extracellular space] ⇌ CD6168 [periplasm]

137. Chloramphenicol 3-Glucuronide diffusion extracellular to periplasm
   Chloramphenicol 3-Glucuronide [extracellular space] ⇌ Chloramphenicol 3-Glucuronide [periplasm]

138. Chloramphenicol diffusion extracellular to periplasm
   Chloramphenicol [extracellular space] ⇌ Chloramphenicol [periplasm]

139. Chloramphenicol transport, reversible, hypothetical reaction, periplasmatic
   Chloramphenicol [periplasm] ⇌ Chloramphenicol [cytosol]

140. Cholate diffusion extracellular to periplasm
   Cholate [extracellular space] ⇌ Cholate [periplasm]

141. Carboxycelecoxib Glucuronide diffusion extracellular to periplasm
   Carboxycelecoxib Glucuronide [extracellular space] ⇌ Carboxycelecoxib Glucuronide [periplasm]

142. Carboxycelecoxib diffusion extracellular to periplasm
   Carboxycelecoxib [extracellular space] ⇌ Carboxycelecoxib [periplasm]

143. Celecoxib Glucuronide diffusion extracellular to periplasm
   Celecoxib Glucuronide [extracellular space] ⇌ Celecoxib Glucuronide [periplasm]

144. Celecoxib diffusion extracellular to periplasm
   Celecoxib [extracellular space] ⇌ Celecoxib [periplasm]

145. Clopidogrel Carboxylic Acid diffusion extracellular to periplasm
   Clopidogrel Carboxylic Acid [extracellular space] ⇌ Clopidogrel Carboxylic Acid [periplasm]

146. Clopidogrel Acyl-Beta-D-Glucuronide diffusion extracellular to periplasm
   Clopidogrel Acyl-Beta-D-Glucuronide [extracellular space] ⇌ Clopidogrel Acyl-Beta-D-Glucuronide [periplasm]

147. Chloride diffusion extracellular to periplasm
   Chloride [extracellular space] ⇌ Chloride [periplasm]

148. Major Facilitator(MFS) TCDB:2.A.1.14.6, periplasmatic
   Chloride [periplasm] ⇌ Chloride [cytosol]

149. carbon dioxide diffusion extracellular to periplasm
   Carbon dioxide [extracellular space] ⇌ Carbon dioxide [periplasm]

150. CO2 Transporter via Diffusion, periplasmatic
   Carbon dioxide [periplasm] ⇌ Carbon dioxide [cytosol]

151. Co2+ diffusion extracellular to periplasm
   Co2+ [extracellular space] ⇌ Co2+ [periplasm]

152. cobalt transport in/out via permease (no H+), periplasmatic
   Co2+ [cytosol] ⇌ Co2+ [periplasm]

153. chromate transport out via proton antiport, periplasmatic
   chromate [cytosol] + proton [periplasm] ⇌ chromate [periplasm] + proton [cytosol]

154. chromate diffusion extracellular to periplasm
   chromate [extracellular space] ⇌ chromate [periplasm]

155. cerivastatin-M1 diffusion extracellular to periplasm
   cerivastatin-M1 [extracellular space] ⇌ cerivastatin-M1 [periplasm]

156. cerivastatin-M23 diffusion extracellular to periplasm
   cerivastatin-M23 [extracellular space] ⇌ cerivastatin-M23 [periplasm]

157. crotonobetaine diffusion extracellular to periplasm
   crotonobetaine [extracellular space] ⇌ crotonobetaine [periplasm]

158. Crotono-betaine ABC transport, periplasmatic
   ATP [cytosol] + crotonobetaine [periplasm] + Water [cytosol] → ADP [cytosol] + crotonobetaine [cytosol] + proton [cytosol] + hydrogenphosphate [cytosol]

159. Cu2+ diffusion extracellular to periplasm
   Cu2+ [extracellular space] ⇌ Cu2+ [periplasm]

160. Copper transport via ABC system, periplasmatic
   ATP [cytosol] + Cu2+ [periplasm] + Water [cytosol] → ADP [cytosol] + Cu2+ [cytosol] + proton [cytosol] + hydrogenphosphate [cytosol]

161. Copper export via ATPase, periplasmatic
   ATP [cytosol] + Cu2+ [cytosol] + Water [cytosol] → ADP [cytosol] + Cu2+ [periplasm] + proton [cytosol] + hydrogenphosphate [cytosol]

162. cerivastatin-M1-glucuronide diffusion extracellular to periplasm
   cerivastatin-M1-glucuronide [extracellular space] ⇌ cerivastatin-M1-glucuronide [periplasm]

163. cerivastatin-M23-glucuronide diffusion extracellular to periplasm
   cerivastatin-M23-glucuronide [extracellular space] ⇌ cerivastatin-M23-glucuronide [periplasm]

164. Cytidine diffusion extracellular to periplasm
   Cytidine [extracellular space] ⇌ Cytidine [periplasm]

165. Cytidine Transport in via Proton Symport, Reversible, periplasmatic
   Cytidine [periplasm] + proton [periplasm] ⇌ Cytidine [cytosol] + proton [cytosol]

166. Clonazepam diffusion extracellular to periplasm
   Clonazepam [extracellular space] ⇌ Clonazepam [periplasm]

167. Clonazepam transport, reversible, hypothetical reaction, periplasmatic
   Clonazepam [periplasm] ⇌ Clonazepam [cytosol]

168. Deaminated Amiodarone Glucuronide (M14) diffusion extracellular to periplasm
   Deaminated Amiodarone Glucuronide (M14) [extracellular space] ⇌ Deaminated Amiodarone Glucuronide (M14) [periplasm]

169. Deaminated Amiodarone (M5) diffusion extracellular to periplasm
   Deaminated Amiodarone (M5) [extracellular space] ⇌ Deaminated Amiodarone (M5) [periplasm]

170. 2-deoxyadenosine diffusion extracellular to periplasm
   2-deoxyadenosine [extracellular space] ⇌ 2-deoxyadenosine [periplasm]

171. deoxyadenosine transport in via proton symport reversible, periplasmatic
   2-deoxyadenosine [periplasm] + proton [periplasm] ⇌ 2-deoxyadenosine [cytosol] + proton [cytosol]